output_pathwaytools_UTI89 (PaulineGHG/aucomana): tRNA processing
Organism: an organism or community that the file does not name
10 reactions and 6 genes.

- a tRNA precursor with a 5' extension and a short 3' extension + H2O => a tRNA precursor with a short 3' extension + a tRNA fragment in the cytosol. ribonuclease P protein component, encoded by UTI89_C4255.
- a tRNA precursor with a short 3' extension + phosphate => an uncharged tRNA + a ribonucleoside diphosphate in the cytosol. ribonuclease PH, encoded by UTI89_C4187.
- a tRNA precursor with a short 3' extension => an uncharged tRNA + a nucleoside 5'-monophosphate in the cytosol. RNase T, degrades tRNA, encoded by (UTI89_C1998) or (UTI89_C1843).
- a tRNA precursor with a 5' extension and a long 3' trailer + H2O => a tRNA precursor with a 5' extension + a ribonucleoside 5'-monophosphate in the cytosol. exoribonuclease II, encoded by UTI89_C1559.
- a tRNA precursor with a 5' extension + H2O => an uncharged tRNA + a tRNA fragment in the cytosol. ribonuclease P protein component, encoded by UTI89_C4255.
- a polycistronic tRNA precursor + H2O => a tRNA precursor with a 5' extension and a long 3' trailer + a polycistronic tRNA precursor in the cytosol. RNase E, encoded by UTI89_C1209.
- a polycistronic tRNA precursor + H2O => a tRNA precursor with a 5' extension and a short 3' extension + a polycistronic tRNA precursor in the cytosol. RNase E, encoded by UTI89_C1209.
- a tRNA precursor with a 5' extension and a short 3' extension + phosphate => a tRNA precursor with a 5' extension + a ribonucleoside diphosphate in the cytosol. ribonuclease PH, encoded by UTI89_C4187.
- a tRNA precursor with a 5' extension and a short 3' extension => a tRNA precursor with a 5' extension + a ribonucleoside 5'-monophosphate in the cytosol. RNase T, degrades tRNA, encoded by (UTI89_C1998) or (UTI89_C1843).
- a tRNA precursor with a 5' extension and a long 3' trailer + H2O => a tRNA precursor with a 5' extension and a short 3' extension + a nucleoside 5'-monophosphate in the cytosol. exoribonuclease II, encoded by UTI89_C1559.